Cardiolipin Biosynthesis CL(20:4(5Z,8Z,11Z,14Z)/18:2(9Z,11Z)/20:4(5Z,8Z,11Z,14Z)/16:1(9Z)) (SMP0241816)

Organism: Homo sapiens
Category: Metabolite Pathway / Metabolic

Summary
Cardiolipin (CL) is an important component of the inner mitochondrial membrane where it constitutes about 20% of the total lipid composition. It is essential for the optimal function of numerous enzymes that are involved in mitochondrial energy metabolism (Wikipedia). Cardiolipin biosynthesis occurs mainly in the mitochondria, but there also exists an alternative synthesis route for CDP-diacylglycerol that takes place in the endoplasmic reticulum. This second route may supplement this pathway. All membrane-localized enzymes are coloured dark green in the image. First, dihydroxyacetone phosphate (or glycerone phosphate) from glycolysis is used by the cytosolic enzyme glycerol-3-phosphate dehydrogenase [NAD(+)] to synthesize sn-glycerol 3-phosphate. Second, the mitochondrial outer membrane enzyme glycerol-3-phosphate acyltransferase esterifies an acyl-group to the sn-1 position of sn-glycerol 3-phosphate to form 1-acyl-sn-glycerol 3-phosphate (lysophosphatidic acid or LPA). Third, the enzyme 1-acyl-sn-glycerol-3-phosphate acyltransferase converts LPA into phosphatidic acid (PA or 1,2-diacyl-sn-glycerol 3-phosphate) by esterifying an acyl-group to the sn-2 position of the glycerol backbone. PA is then transferred to the inner mitochondrial membrane to continue cardiolipin synthesis. Fourth, magnesium-dependent phosphatidate cytidylyltransferase catalyzes the conversion of PA into CDP-diacylglycerol. Fifth, CDP-diacylglycerol--glycerol-3-phosphate 3-phosphatidyltransferase synthesizes phosphatidylglycerophosphate (PGP). Sixth, phosphatidylglycerophosphatase and protein-tyrosine phosphatase dephosphorylates PGP to form phosphatidylglycerol (PG). Last, cardiolipin synthase catalyzes the synthesis of cardiolipin by transferring a phosphatidyl group from a second CDP-diacylglycerol to PG. It requires a divalent metal cation cofactor.

Reactions among these elements
1. Dihydroxyacetone phosphate + NADH => Glycerol 3-phosphate + NAD; catalyst: Glycerol-3-phosphate dehydrogenase [NAD(+)], cytoplasmic (GPD1)
2. Arachidonyl-CoA + Glycerol 3-phosphate => Coenzyme A + LysoPA(20:4(5Z,8Z,11Z,14Z)/0:0); catalyst: Glycerol-3-phosphate acyltransferase (GPAM)

Proteins
Glycerol-3-phosphate dehydrogenase [NAD(+)], cytoplasmic (GPD1, P21695); 1-Acyl-sn-glycerol-3-phosphate acyltransferase epsilon (AGPAT5, Q9NUQ2); Phosphatidate cytidylyltransferase 2 (CDS2, O95674); CDP-diacylglycerol--glycerol-3-phosphate 3-phosphatidyltransferase, mitochondrial (PGS1, Q32NB8); Phosphatidylglycerophosphatase and protein-tyrosine phosphatase 1 (PTPMT1, Q8WUK0); Cardiolipin synthase (CRLS1, Q9UJA2); Glycerol-3-phosphate acyltransferase

Genes in the diagram
GPAM

Metabolites
(9Z,11Z)-Octadecadienoyl-CoA; Arachidonyl-CoA; CDP-DG(20:4(5Z,8Z,11Z,14Z)/16:1(9Z)); Coenzyme A; Cytidine monophosphate; Cytidine triphosphate; Dihydroxyacetone phosphate; Glycerol 3-phosphate; Hydrogen Ion; LysoPA(20:4(5Z,8Z,11Z,14Z)/0:0); NAD; NADH; PG(16:0/16:0); Phosphate; Pyrophosphate; Water

References
PMID 16678169, PMID 21173190, PMID 22409430, PMID 16460752, PMID 24549054, PMID 7772607, PMID 14702039, PMID 17974005